One subsystem of 16bestgem Thalassiosira pseudonana, a genome-scale metabolic model of Thalassiosira pseudonana: 4 reactions and 3 genes.

- S-adenosyl-L-methionine + 3-(all-trans-octaprenyl)benzene-1,2-diol -> H+ + 2-methoxy-6-(all-trans-octaprenyl)phenol + S-adenosyl-L-homocysteine in the cytosol. 2-octaprenyl-6-hydroxyphenyl methylase, encoded by THAPS_35408.
- S-adenosyl-L-methionine + 2-methoxy-6-all trans-octaprenyl-1,4-benzoquinol -> H+ + S-adenosyl-L-homocysteine + 6-methoxy-3-methyl-2-all-trans-octaprenyl-1,4-benzoquinol in the cytosol. 2-Octaprenyl-6-methoxy-benzoquinol methylase, encoded by THAPSDRAFT_5101.
- all-trans-octaprenyl diphosphate + 4-Hydroxybenzoate -> 4-hydroxy-3-octaprenylbenzoate + diphosphate in the cytosol. Hydroxybenzoate octaprenyltransferase, encoded by THAPSDRAFT_36738.
- S-adenosyl-L-methionine + 3-demethylubiquinol-8 -> H+ + ubiquinol-8 + S-adenosyl-L-homocysteine in the cytosol. 3-Dimethylubiquinonol 3-methyltransferase, encoded by THAPS_35408.

Subsystem: ubiquinol-8 biosynthesis (prokaryotic)